Sulfur Metabolism (SMP0421194)

Organism: Neisseria gonorrhoeae FA 1090
Category: Metabolite Pathway / Metabolic
Propagated by homology from SMP0000939

Summary:
The sulfur metabolism pathway starts in three possible ways. The first is the uptake of sulfate through an active transport reaction via a sulfate transport system containing an ATP-binding protein which hydrolyses ATP. Sulfate is converted by the sulfate adenylyltransferase enzymatic complex to adenosine phosphosulfate through the addition of adenine from a molecule of ATP, along with one phosphate group. Adenosine phosphosulfate is further converted to phoaphoadenosine phosphosulfate through an ATP hydrolysis and dehydrogenation reaction by the adenylyl-sulfate kinase. Phoaphoadenosine phosphosulfate is finally dehydrogenated and converted to sulfite by phosphoadenosine phosphosulfate reductase. This reaction requires magnesium, and adenosine 3',5'-diphosphate is the bi-product. A thioredoxin is also oxidized. Sulfite can also be produced from the dehydrogenation of cyanide along with the conversion of thiosulfate to thiocyanate by the thiosulfate sulfurtransferase enzymatic complex. Sulfite next undergoes a series of reactions that lead to the production of pyruvic acid, which is a precursor for pathways such as gluconeogenesis. The first reaction in this series is the conversion of sulfite to hydrogen sulfide through hygrogenation and the deoxygenation of sulfite to form a water molecule. The reaction is catalyzed by the sulfite reductase [NADPH] flavoprotein alpha and beta components. Siroheme, 4Fe-4S, flavin mononucleotide, and FAD function as cofactors or prosthetic groups. Hydrogen sulfide next undergoes dehydrogenation in a reversible reaction to form L-Cysteine and acetic acid, via the cysteine synthase complex and the coenzyme pyridoxal 5'-phosphate. L-Cysteine is dehydrogenated and converted to 2-aminoacrylic acid (a bronsted acid) and hydrogen sulfide(which may be reused) by a larger enzymatic complex composed of cysteine synthase A/B, protein malY, cystathionine-β-lyase, and tryptophanase, along with the coenzyme pyridoxal 5'-phosphate. 2-aminoacrylic acid isomerizes to 2-iminopropanoate, which along with a water molecule and a hydrogen ion is lastly converted to pyruvic acid and ammonium in a spontaneous fashion. The second possible initial starting point for sulfur metabolism is the import of taurine(an alternate sulfur source) into the cytoplasm via the taurine ABC transporter complex. Taurine, oxoglutaric acid, and oxygen are converted to sulfite by the alpha-ketoglutarate-dependent taurine dioxygenase. Carbon dioxide, succinic acid, and aminoacetaldehyde are bi-products of this reaction. Sulfite next enters pyruvic acid synthesis as already described. The third variant of sulfur metabolism starts with the import of an alkyl sulfate into the cytoplasm via an aliphatic sulfonate ABC transporter complex which hydrolyses ATP. The alkyl sulfate is dehydrogenated and along with oxygen is converted to sulfite and an aldehyde by the FMNH2-dependent alkanesulfonate monooxygenase enzyme. Water and flavin mononucleotide(which is used in a subsequent reaction as a prosthetic group) are also produced. Sulfite is next converted to pyruvic acid by the process already described.